# Biosynthesis of nucleotide sugars - Bacteroides hominis Tbg-22
KEGG pathway bhom01250
Organism: Bacteroides hominis Tbg-22
Projected from a reference pathway through KEGG orthologs, so not all of it need apply to this organism.
Only part of this genome's gene assignments is listed here.
Class: Pathway map

GDP-L-Fuc biosynthesis, L-Fuc => GDP-L-Fuc (module M01001, complete in this genome)
1) L-Fucose => L-Fucose 1-phosphate. ATP + L-Fucose <=> ADP + L-Fucose 1-phosphate (R03161, EC 2.7.1.52). Catalysed by fucokinase / fucose-1-phosphate guanylyltransferase: OXB14_014810.
2) L-Fucose 1-phosphate => GDP-L-fucose. GTP + L-Fucose 1-phosphate <=> Diphosphate + GDP-L-fucose (R01951, EC 2.7.7.30). Catalysed by fucokinase / fucose-1-phosphate guanylyltransferase: OXB14_014810.

Further reactions
UDP-N-acetyl-alpha-D-glucosamine => UDP-N-acetyl-3-(1-carboxyvinyl)-D-glucosamine. Phosphoenolpyruvate + UDP-N-acetyl-alpha-D-glucosamine <=> UDP-N-acetyl-3-(1-carboxyvinyl)-D-glucosamine + Orthophosphate (R00660, EC 2.5.1.7). Catalysed by UDP-N-acetylglucosamine 1-carboxyvinyltransferase: murA (OXB14_019995).
dTDP-glucose => dTDP-4-oxo-6-deoxy-D-glucose. dTDP-glucose <=> dTDP-4-oxo-6-deoxy-D-glucose + H2O (R06513, EC 4.2.1.46). Catalysed by dTDP-glucose 4,6-dehydratase: rfbB (OXB14_020045).
GDP-mannose => GDP-4-dehydro-6-deoxy-D-mannose. GDP-mannose <=> GDP-4-dehydro-6-deoxy-D-mannose + H2O (R00888, EC 4.2.1.47). Catalysed by GDPmannose 4,6-dehydratase: gmd (OXB14_011155).
3-Deoxy-D-manno-octulosonate => CMP-3-deoxy-D-manno-octulosonate. CTP + 3-Deoxy-D-manno-octulosonate <=> Diphosphate + CMP-3-deoxy-D-manno-octulosonate (R03351, EC 2.7.7.38). Catalysed by 3-deoxy-manno-octulosonate cytidylyltransferase (CMP-KDO synthetase): kdsB (OXB14_013220).
alpha-D-Glucose 6-phosphate => D-Glucose 1-phosphate. D-Glucose 1-phosphate <=> alpha-D-Glucose 6-phosphate (R00959, EC 5.4.2.2). Catalysed by phosphoglucomutase: OXB14_009640.
UDP-glucuronate <=> UDP-D-galacturonate (R01385, EC 5.1.3.6). Catalysed by UDP-glucuronate 4-epimerase: OXB14_000405.
UDP-glucose <=> UDP-alpha-D-galactose (R00291, EC 5.1.3.2). Catalysed by UDP-glucose 4-epimerase: galE (OXB14_014840).

Modules complete in this genome
UDP-GlcA/GalA biosynthesis, UDP-Glc => UDP-GlcA => UDP-GalA (M00999)
GDP-L-Fuc biosynthesis, L-Fuc => GDP-L-Fuc (M01001)
